Path2Models BMID000000142755: Valine, leucine and isoleucine degradation
Organism: Mannheimia haemolytica USDA-ARS-USMARC-183
11 reactions and 8 genes.
The model assigns no subsystems; reactions are grouped by the KEGG pathway of their KEGG reaction, so a group may be only a fragment of its pathway. Arrows are two-way because the pipeline did not curate directions.

1. L-Isoleucine:oxygen oxidoreductase (deaminating) (MNXR5949_i), EC 1.4.3.2
   H2O + L-isoleucine zwitterion + dioxygen <-> NH4(+) + hydrogen peroxide + (S)-3-methyl-2-oxovalerate  (intracellular)
   Genes: D650_7340
   KEGG R02197

2. L-Isoleucine:2-oxoglutarate aminotransferase (MNXR31743_i), EC 2.6.1.42, 2.6.1.67
   2-oxoglutarate + L-isoleucine zwitterion <-> (S)-3-methyl-2-oxovalerate + L-glutamate  (intracellular)
   Genes: D650_7340
   KEGG R02199

3. R07603 (MNXR60447_i), EC 1.2.4.4
   2 H(+) + (S)-3-methyl-2-oxovalerate + Thiamine diphosphate <-> CO(2) + 2-Methyl-1-hydroxybutyl-TPP  (intracellular)
   Genes: D650_15980
   KEGG R07603

4. R07604 (MNXR60448_i), EC 1.2.4.4
   H(+) + [Dihydrolipoyllysine-residue (2-methylpropanoyl)transferase] S-(2-methylbutanoyl)dihydrolipoyllysine + Thiamine diphosphate <-> 2-Methyl-1-hydroxybutyl-TPP + Enzyme N6-(lipoyl)lysine  (intracellular)
   Genes: D650_15980
   KEGG R07604

5. enzyme N6-(dihydrolipoyl)lysine:NAD+ oxidoreductase (MNXR60456_i), EC 1.8.1.4
   H(+) + NADH(2-) + Enzyme N6-(lipoyl)lysine <-> dihydrolipoylprotein + NAD(+)  (intracellular)
   Genes: D650_15980 or D650_13340 or D650_13350 or D650_15990 or D650_16000
   KEGG R07618

6. (S)-2-methylbutanoyl-CoA:enzyme N6-(dihydrolipoyl)lysine S-(2-methylbutanoyl)transferase (MNXR59455_i), EC 2.3.1.168
   dihydrolipoylprotein + 2-methylbutanoyl-CoA <-> CoA + [Dihydrolipoyllysine-residue (2-methylpropanoyl)transferase] S-(2-methylbutanoyl)dihydrolipoyllysine  (intracellular)
   Genes: D650_15980
   KEGG R03174

7. (S)-Methylmalonate semialdehyde:NAD+ oxidoreductase (CoA-propanoylating) (MNXR3609_i), EC 1.2.1.27
   CoA + NAD(+) + (S)-methylmalonate semialdehyde <-> NADH(2-) + CO(2) + propionyl-CoA(4-)  (intracellular)
   Genes: D650_25780
   KEGG R00935

8. L-leucine:NAD+ oxidoreductase (deaminating) (MNXR5732_i), EC 1.4.1.9
   H(+) + NADH(2-) + NH4(+) + 4-methyl-2-oxopentanoate <-> L-leucine zwitterion + H2O + NAD(+)  (intracellular)
   Genes: D650_7340
   KEGG R01088

9. L-Leucine:2-oxoglutarate aminotransferase (MNXR31792_i), EC 2.6.1.42, 2.6.1.6, 2.6.1.67
   4-methyl-2-oxopentanoate + L-glutamate <-> L-leucine zwitterion + 2-oxoglutarate  (intracellular)
   Genes: D650_7340
   KEGG R01090

10. L-Valine:2-oxoglutarate aminotransferase (MNXR32586_i), EC 2.6.1.42, 2.6.1.6
   3-methyl-2-oxobutanoate + L-glutamate <-> L-valine zwitterion + 2-oxoglutarate  (intracellular)
   Genes: D650_7340 or D650_7960
   KEGG R01214

11. L-Valine:NAD+ oxidoreductase(deaminating) (MNXR14818_i), EC 1.4.1.23, 1.4.1.9
   H(+) + NADH(2-) + NH4(+) + 3-methyl-2-oxobutanoate <-> L-valine zwitterion + H2O + NAD(+)  (intracellular)
   Genes: D650_7340 or D650_7960
   KEGG R01434

Genes: D650_15980, D650_13340, D650_13350, D650_15990, D650_16000, D650_7340, D650_7960, D650_25780